Drug metabolism in an organism or community that the file does not name
Subsystem of Skeletal Muscle ['T1(81405)'] (ACabbia/tissueModels-distance), a genome-scale metabolic model of an organism or community that the file does not name. It holds 28 reactions and 14 genes.
The model file names no subsystems; reactions are grouped by the subsystem or pathway that their identifiers have in BiGG, VMH, KEGG or MetaCyc, so a group may be only a fragment of its pathway.

reaction | equation | compartment | EC | gene rule | PMID
3HPVSTETCOAhcm: beta oxidation of 3''-S-hydroxy-pravastatin-CoA to tatranor-CoA derivative in hepatocytes, mitochondria | 3'-S-hydroxy-pravastatin-CoA + 2 coenzyme A(4-) + 2 FAD + 2 H2O + 2 NAD(1-) => 3'-S-hydroxy-pravastatin-tetranor-CoA + 2 acetyl-CoA(4-) + 2 FADH2(2-) + 2 H+ + 2 NADH(2-) + dioxygen | mitochondrion | - | HGNC:4801 and HGNC:4803 and HGNC:92 | -
3HPVSTETCOAitm | 3'-S-hydroxy-pravastatin-tetranor-CoA [mitochondrion] <=> 3'-S-hydroxy-pravastatin-tetranor-CoA [cytoplasm] | several | - | - | -
3HPVSTEThc | 3'-S-hydroxy-pravastatin-tetranor-CoA + H2O => 3'-S-hydroxy-pravastatin-tetranor + coenzyme A(4-) + H+ | cytoplasm | - | - | -
3HPVSTETtev: exit of 3''-S-hydroxy-pravastatin-tetranor into hepatic vein | 3'-S-hydroxy-pravastatin-tetranor [cytoplasm] <=> 3'-S-hydroxy-pravastatin-tetranor [extracellular space] | several | - | - | -
3HPVSCOAhc | 3'-S-hydroxy-pravastatin + ATP(4-) + coenzyme A(4-) => 3'-S-hydroxy-pravastatin-CoA + AMP(2-) + diphosphate(3-) | cytoplasm | - | - | -
3HPVSCOAitm | 3'-S-hydroxy-pravastatin-CoA [mitochondrion] <=> 3'-S-hydroxy-pravastatin-CoA [cytoplasm] | several | - | - | -
ATVACIDMCTtu: uptake of atorvastatin by enterocytes by MCT1 | atorvastatin-acid [extracellular space] + H+ [extracellular space] <=> atorvastatin-acid [cytoplasm] + H+ [cytoplasm] | several | - | HGNC:10922 | -
DEOXFVStev: exit of deoxy-fluvastatin-dinor into hepatic vein for excretion in urine | deoxy-fluvastatin-dinor [cytoplasm] <=> deoxy-fluvastatin-dinor [extracellular space] | several | - | - | -
DESFVSteb: efflux of N-desisopropyl-fluvastatin into bile for excretion into faeces | ATP(4-) [cytoplasm] + N-desisopropyl-fluvastatin [cytoplasm] + H2O [cytoplasm] => ADP(3-) [cytoplasm] + N-desisopropyl-fluvastatin [extracellular space] + H+ [cytoplasm] + phosphate [cytoplasm] | several | - | - | -
FVShc: hydrolysis of lactone to fluvastatin in hepatocytes | H2O + trans-lactone-fluvastatin => fluvastatin | endoplasmic reticulum | - | - | -
DESFVShc: oxidation of fluvastatin to N-desisopropyl-fluvastatin in hepatocytes | 3 S-adenosyl-L-homocysteine + fluvastatin + 4 H+ + NADPH(4-) + dioxygen => 3 S-adenosyl-L-methionine + N-desisopropyl-fluvastatin + hydrogen peroxide + NADP(3-) | endoplasmic reticulum | - | HGNC:2623 | -
DESFVSitr | N-desisopropyl-fluvastatin [cytoplasm] <=> N-desisopropyl-fluvastatin [endoplasmic reticulum] | several | - | - | -
FVSitr | fluvastatin [cytoplasm] <=> fluvastatin [endoplasmic reticulum] | several | - | - | -
DEOXFVSitx | deoxy-fluvastatin-dinor [cytoplasm] <=> deoxy-fluvastatin-dinor [peroxisome] | several | - | - | -
TLACFVSitr | trans-lactone-fluvastatin [endoplasmic reticulum] <=> trans-lactone-fluvastatin [cytoplasm] | several | - | - | -
TLACFVStev: exit of trans-lactone-fluvastatin into hepatic vein for excretion in urine | trans-lactone-fluvastatin [cytoplasm] <=> trans-lactone-fluvastatin [extracellular space] | several | - | - | -
3HPVStep: 3''-hydroxy pravastatin exit into portal blood | 3'-S-hydroxy-pravastatin [cytoplasm] <=> 3'-S-hydroxy-pravastatin [extracellular space] | several | - | - | -
3HPVSthc: uptake of 3''-hydroxy pravastatin by hepatocytes | 3'-S-hydroxy-pravastatin [extracellular space] + hydrogencarbonate [cytoplasm] <=> 3'-S-hydroxy-pravastatin [cytoplasm] + hydrogencarbonate [extracellular space] | several | - | HGNC:10959 or HGNC:10962 | -
FVStu: uptake of fluvastatin by enterocytes | fluvastatin [extracellular space] + hydrogencarbonate [cytoplasm] <=> fluvastatin [cytoplasm] + hydrogencarbonate [extracellular space] | several | - | HGNC:10962 | -
FVStep: efflux of fluvastatin from enterocytes into portal blood | fluvastatin [cytoplasm] <=> fluvastatin [extracellular space] | several | - | - | -
FVSitx | fluvastatin [cytoplasm] <=> fluvastatin [peroxisome] | several | - | - | -
DEOXFVShc: formation of deoxy-fluvastatin-dinor | coenzyme A(4-) + fluvastatin + 3 H2O + 3 NAD(1-) => acetyl-CoA(4-) + deoxy-fluvastatin-dinor + hydrogen peroxide + 3 H+ + 3 NADH(2-) + dioxygen | peroxisome | - | HGNC:119 and HGNC:3247 and HGNC:5213 and HGNC:82 | -
CRVSM1hr: beta-glucuronidase of cerivastatin-M1-glucuronide to M1 form | cerivastatin-M1-glucuronide + H2O => cerivastatin-M1 + D-glucuronate | endoplasmic reticulum | - | HGNC:4696 | -
CVM1GLUChc: glucuronidation of cerivastatin-M1 | cerivastatin-M1 + UDP-alpha-D-glucuronate(3-) => cerivastatin-M1-glucuronide + H+ + UDP(3-) | endoplasmic reticulum | - | HGNC:12530 or HGNC:12535 | -
CRVSM23hr: beta-glucuronidase of cerivastatin-M23-glucuronide to M23 form | cerivastatin-M23-glucuronide + H2O => cerivastatin-M23 + D-glucuronate | endoplasmic reticulum | - | HGNC:4696 | -
CVM23GLUChc: glucuronidation of cerivastatin-M23 | cerivastatin-M23 + UDP-alpha-D-glucuronate(3-) => cerivastatin-M23-glucuronide + H+ + UDP(3-) | endoplasmic reticulum | - | HGNC:12530 or HGNC:12535 | -
SMVACIDhep: beta-glucuronidation of simvastatin-acyl-glucuronide to simvastatin dihydroxy acid form | H2O + simvastatin-acyl-glucuronide => D-glucuronate + H+ + simvastatin dihydroxy acid form | endoplasmic reticulum | - | HGNC:4696 | -
SMVGLUChep: glucuronidation of the open acid form of simvastatin | simvastatin dihydroxy acid form + UDP-alpha-D-glucuronate(3-) => simvastatin-acyl-glucuronide + UDP(3-) | endoplasmic reticulum | - | HGNC:12530 or HGNC:12535 | -

Genes: HGNC:4801, HGNC:4803, HGNC:92, HGNC:10959, HGNC:10962, HGNC:10922, HGNC:4696, HGNC:12530, HGNC:12535, HGNC:119, HGNC:3247, HGNC:5213, HGNC:82, HGNC:2623